D-Alanine metabolism in Alteromonas macleodii ATCC 27126
Subsystem of KBase model GCF_000172635.2, a genome-scale metabolic model of Alteromonas macleodii ATCC 27126. It holds 3 reactions and 2 genes.
The model file names no subsystems; reactions are grouped by the subsystem or pathway that their identifiers have in BiGG, VMH, KEGG or MetaCyc, so a group may be only a fragment of its pathway.

1. alanine racemase (rxn00283_c0), EC 5.1.1.1
   L-Alanine <=> D-Alanine  (cytosol)
   Genes: MASE_RS02175
   KEGG R00401

2. D-Alanine:2-oxoglutarate aminotransferase (rxn00849_c0), EC 2.6.1.21
   2-Oxoglutarate + D-Alanine <=> Pyruvate + D-Glutamate  (cytosol)
   Genes: MASE_RS10615
   KEGG R01148

3. D-AlanineD-Alanine ligase (ADP-forming) (rxn00851_c0), EC 6.3.2.4
   ATP + 2 D-Alanine => ADP + Phosphate + H+ + Ala-Ala  (cytosol)
   KEGG R01150

Genes: MASE_RS10615, MASE_RS02175